AGORA2 Streptococcus agalactiae BSU454: Arginine and proline metabolism
Organism: Streptococcus agalactiae BSU454
18 reactions and 27 genes.

1. 1-Pyrroline-4-hydroxy-2-carboxylate aminohydrolase (decyclizing) (1P4H2CBXLAH), EC 3.5.4.22
   1-Pyrroline-4-hydroxy-2-carboxylate + H2O + H+ <-> 2,5-Dioxopentanoate + Ammonium  (cytosol)
   Genes: SAG0093_RS112155

2. 5-deoxyadenosine nuclosidase (5DOAN)
   5-Deoxyadenosine + H2O -> 5-deoxyribose + Adenine  (cytosol)

3. Adenosylmethionine Decarboxylase (ADMDC), EC 4.1.1.50
   S-Adenosyl-L-methionine + H+ -> S-Adenosylmethioninamine + CO2  (cytosol)

4. L-Arginine:glycine amidinotransferase (ARGAMDTR)
   4-Aminobutanoate + L-arginine <-> 4-Guanidinobutanoate + Ornithine  (cytosol)
   Genes: SAG0093_RS117650 or fsa [WP_000873297.1] or SAG0093_RS115790 or SAG0093_RS116145

5. ornithine transaminase (ORNTA), EC 2.6.1.13
   2-Oxoglutarate + Ornithine -> L-Glutamate 5-semialdehyde + L-glutamate  (cytosol)

6. glutamate 5-kinase (GLU5K), EC 2.7.2.11
   ATP + L-glutamate -> ADP + L-Glutamate 5-phosphate  (cytosol)
   Genes: 1105278.3.757.peg

7. Arginine deiminase (ARGDA), EC 3.5.3.6
   L-arginine + H2O -> L-citrulline + Ammonium  (cytosol)
   Genes: (WP_000194840.1 or SAG0093_RS120440) or (SAG0093_RS120440 or WP_000194840.1)

8. Carbamate kinase (CBMKr), EC 2.7.2.2
   ATP + CO2 + Ammonium <-> ADP + Carbamoyl phosphate + 2 H+  (cytosol)
   Genes: WP_000237846.1 or SAG0093_RS120455 or SAG0093_RS120145 or arcC [WP_001074357.1]

9. N-acetylornithine carbamoyltransferase (ACOCT), EC 2.1.3.9
   N(2)-acetyl-L-ornithine + Carbamoyl phosphate -> N-Acetyl-L-citrulline + phosphate  (cytosol)
   Genes: QOR44_RS01290 [WP_001203821.1] or tkt [WP_000141866.1] or WP_000141743.1 or SAG0093_RS117390 or SAG0093_RS115785 or QOR44_RS01285 [WP_000203489.1]

10. Creatinine iminohydrolase (CRTNIH)
   creatinine + H2O + H+ <-> N-Methylhydantoin + Ammonium  (cytosol)
   Genes: SAG0093_RS112160

11. L-Erythro-4-Hydroxyglutamate:2-Oxoglutarate Aminotransferase (EHGLAT), EC 2.6.1.1
   2-Oxoglutarate + erythro-4-hydroxy-L-glutamate(1-) -> 4-hydroxy-2-oxoglutarate(2-) + L-glutamate  (cytosol)
   Genes: QOR44_RS02875 [WP_000221826.1] or SAG0093_RS119740

12. 2-dehydro-3-deoxy-phosphogluconate aldolase (DDPGA), EC 4.1.2.14
   4-hydroxy-2-oxoglutarate(2-) <-> glyoxylate + Pyruvate  (cytosol)
   Genes: (SAG0093_RS111930 and SAG0093_RS111930) or SAG0093_RS111930

13. gamma-glutamyl-gamma aminobutyric acid dehydrogenase (GGGABADr), EC 1.2.1.-
   gamma-glutamyl-gamma-butyraldehyde + H2O + NADP+ <-> gamma-glutamyl-gamma aminobutyric acid + 2 H+ + NADPH  (cytosol)
   Genes: WP_000542450.1 or SAG0093_RS111550

14. Gamma-glutamyl-gamma aminobutyric acid dehydrogenase, NAD (GGGABARr), EC 1.2.1.-
   gamma-glutamyl-gamma-butyraldehyde + H2O + NAD+ <-> gamma-glutamyl-gamma aminobutyric acid + 2 H+ + NADH  (cytosol)
   Genes: SAG0093_RS111550 or WP_000542450.1

15. methylthioadenosine nucleosidase (MTAN), EC 3.2.2.16
   5-Methylthioadenosine + H2O -> 5-Methylthio-D-ribose + Adenine  (cytosol)
   Genes: SAG0093_RS114785 and SAG0093_RS114785

16. L-ProlineNADP+ 5-oxidoreductase (P5CRyr), EC 1.5.1.2
   NADP+ + L-proline <-> 1-Pyrroline-5-carboxylate + 2 H+ + NADPH  (cytosol)
   Genes: WP_001865901.1 or SAG0093_RS117800

17. L-ProlineNAD+ 5-Oxidoreductase (PRO1x), EC 1.5.1.2, 1.5.99.8
   NAD+ + L-proline -> 1-Pyrroline-5-carboxylate + 2 H+ + NADH  (cytosol)
   Genes: WP_001865901.1 or SAG0093_RS117800

18. Succinylarginine dihydrolase (SADH), EC 2.6.1.69
   2 H2O + 2 H+ + N2-Succinyl-L-arginine -> CO2 + 2 Ammonium + N2-Succinyl-L-ornithine  (cytosol)
   Genes: SAG0093_RS120440 or WP_000194840.1